One subsystem of Nostoc-punctiforme (paromita98/RECONSTRUCTION-OF-GENOME-SCALE-METABOLIC-MODEL), a genome-scale metabolic model of Nostoc punctiforme: 10 reactions and 1 gene.

reaction | equation | compartment | EC | gene rule | PMID
GTP 7,8-8,9-dihydrolase | H2O + GTP -> 2 H+ + Formate + 7,8-Dihydroneopterin 3'-triphosphate | cytosol | 3.5.4.16 | NC_010628_1_2093842_2093303 | -
formamidopyrimidine nucleoside triphosphate amidohydrolase | H2O + Formamidopyrimidine nucleoside triphosphate <-> H+ + Formate + 2,5-Diaminopyrimidine nucleoside triphosphate | cytosol | 3.5.4.16 | NC_010628_1_2093842_2093303 | -
2,5-Diaminopyrimidine nucleoside triphosphate mutase | 2,5-Diaminopyrimidine nucleoside triphosphate <-> 2,5-Diamino-6-(5'-triphosphoryl-3',4'-trihydroxy-2'-oxopentyl)- amino-4-oxopyrimidine | cytosol | 3.5.4.16 | NC_010628_1_2093842_2093303 | -
2-Amino-4-hydroxy-6-(erythro-1,2,3-trihydroxypropyl) dihydropteridine triphosphate hydrolase | 2,5-Diamino-6-(5'-triphosphoryl-3',4'-trihydroxy-2'-oxopentyl)- amino-4-oxopyrimidine -> H2O + 7,8-Dihydroneopterin 3'-triphosphate | cytosol | 3.5.4.16 | NC_010628_1_2093842_2093303 | -
2-amino-4-hydroxy-6-(erythro-1,2,3-trihydroxypropyl) dihydropteridine triphosphate lyase | 7,8-Dihydroneopterin 3'-triphosphate <-> Triphosphate + 6-Pyruvoyltetrahydropterin | cytosol | 4.2.3.12, 4.6.1.10 | - | -
6-Lactoyl-5,6,7,8-tetrahydropterin:NADP+ 2'-oxidoreductase | NADP + 6-Lactoyl-5,6,7,8-tetrahydropterin <-> H+ + NADPH + 6-Pyruvoyltetrahydropterin | cytosol | 1.1.1.153 | - | -
rxn11742 | 2 NADP + Tetrahydrobiopterin <-> 2 H+ + 2 NADPH + 6-Pyruvoyltetrahydropterin | cytosol | 1.1.1.153 | - | -
GTP 8,9-hydrolase | H2O + GTP -> H+ + Formamidopyrimidine nucleoside triphosphate | cytosol | 3.5.4.16 | NC_010628_1_2093842_2093303 | -
Tetrahydrobiopterin:NADP+ oxidoreductase | NADP + Tetrahydrobiopterin <-> H+ + NADPH + 6-Lactoyl-5,6,7,8-tetrahydropterin | cytosol | 1.1.1.153 | - | -
7,8-Dihydrobiopterin:NADP+ oxidoreductase | NADP + 7,8-Dihydrobiopterin <-> H+ + NADPH + Sepiapterin | cytosol | 1.1.1.153 | - | -

Subsystem: erythro-tetrahydrobiopterin biosynthesis I